Glycerophospholipid metabolism in Helicobacter pylori HP250AFii (part 1 of 2)
Subsystem of AGORA2 Helicobacter pylori HP250AFii, a genome-scale metabolic model of Helicobacter pylori HP250AFii, version 2.01. It holds 148 reactions and 33 genes.
Reactions are grouped by the subsystem they have in other AGORA2 strains.

1. S-adenosylhomocysteine nucleosidase (AHCYSNS), EC 3.2.2.9
   S-Adenosyl-L-homocysteine + H2O => Adenine + S-Ribosyl-L-homocysteine  (cytoplasm)

2. 14-methyl-hexa-decanoyl-ACP[acyl-carrier-protein] transferase (AIHPDCOATA), EC 2.3.1.180
   14-methyl-hexa-decanoyl-ACP + CoA <=> acyl carrier protein + fa12coa,Anteiso-C17:0 CoA Anteisoheptadecanoyl-CoA  (cytoplasm)
   Genes: HMPREF1438_RS01655 or WP_001950207.1

3. 2-methylbutanoyl-CoA[acyl-carrier-protein] transferase (2MBCOATA), EC 2.3.1.180
   2-methylbutanoyl-CoA(4-) + acyl carrier protein <=> 2-methylbutanoyl-ACP,2-methylbutyryl-ACP + CoA  (cytoplasm)
   Genes: WP_001950207.1 or HMPREF1438_RS01655

4. 12-methyl-tetra-decanoyl-ACP[acyl-carrier-protein] transferase (AIPDCOATA), EC 2.3.1.180
   12-methyl-tetra-decanoyl-ACP + CoA <=> acyl carrier protein + fa4coa,Anteiso-C15:0 CoA Anteisopentadecanoyl-CoA  (cytoplasm)
   Genes: HMPREF1438_RS01655 or WP_001950207.1

5. 2-methylpropionyl-CoA[acyl-carrier-protein] transferase (IBCOATA), EC 2.3.1.180
   acyl carrier protein + isobutyryl-CoA(4-) <=> 2-methylpropionyl-ACP,isobutyryl-ACP + CoA  (cytoplasm)
   Genes: HMPREF1438_RS01655 or WP_001950207.1

6. 14-methyl-pentadecanoyl-ACP[acyl-carrier-protein] transferase (IHDCOATA), EC 2.3.1.180
   14-methyl-pentadecanoyl-ACP + CoA <=> acyl carrier protein + fa6coa,Iso-C16:0 CoA Isohexadecanoyl-CoA  (cytoplasm)
   Genes: HMPREF1438_RS01655 or WP_001950207.1

7. 15-methyl-hexa-decanoyl-ACP[acyl-carrier-protein] transferase (IHPDCOATA), EC 2.3.1.180
   15-methyl-hexa-decanoyl-ACP + CoA <=> acyl carrier protein + fa11coa, Iso-C17:0 CoA Isoheptadecanoyl-CoA  (cytoplasm)
   Genes: WP_001950207.1 or HMPREF1438_RS01655

8. 13-methyl-tetra-decanoyl-ACP[acyl-carrier-protein] transferase (IPDCOATA), EC 2.3.1.180
   13-methyl-tetra-decanoyl-ACP + CoA <=> acyl carrier protein + fa3coa,Iso-C15:0 CoA Isopentadecanoyl-CoA  (cytoplasm)
   Genes: HMPREF1438_RS01655 or WP_001950207.1

9. 12-methyl-tridecanoyl-ACP[acyl-carrier-protein] transferase (ITDCOATA), EC 2.3.1.180
   12-methyl-tridecanoyl-ACP + CoA <=> acyl carrier protein + fa1coa,Iso-C14:0 CoA Isotetradecanoyl-CoA  (cytoplasm)
   Genes: HMPREF1438_RS01655 or WP_001950207.1

10. 3-methylbutanoyl-CoA[acyl-carrier-protein] transferase (IVCOATA), EC 2.3.1.180
   acyl carrier protein + Isovaleryl-CoA <=> 3-methylbutanoyl-ACP,isovaleryl-ACP + CoA  (cytoplasm)
   Genes: HMPREF1438_RS01655 or WP_001950207.1

11. Malonyl CoAacyl carrier protein S malonyltransferase (MACPMT)
   acyl carrier protein + Malonyl-CoA => CoA + Malonyl-[acyl-carrier protein]  (cytoplasm)
   Genes: HMPREF1438_RS01655 or WP_001950207.1

12. hexadecanoyl-ACP[acyl-carrier-protein] transferase (PMTCOATA), EC 2.3.1.180
   CoA + Palmitoyl-ACP (n-C16:0ACP) <=> acyl carrier protein + Palmitoyl-CoA (n-C16:0CoA)  (cytoplasm)
   Genes: HMPREF1438_RS01655 or WP_001950207.1

13. stearyl-ACP[acyl-carrier-protein] transferase (STCOATA), EC 2.3.1.180
   CoA + Octadecanoyl-ACP (n-C18:0ACP) <=> acyl carrier protein + Stearoyl-CoA (n-C18:0CoA)  (cytoplasm)
   Genes: HMPREF1438_RS01655 or WP_001950207.1

14. tetradecanoyl-ACP[acyl-carrier-protein] transferase (TDCOATA), EC 2.3.1.180
   CoA + Myristoyl-ACP (n-C14:0ACP) <=> acyl carrier protein + Tetradecanoyl-CoA (n-C14:0CoA)  (cytoplasm)
   Genes: HMPREF1438_RS01655 or WP_001950207.1

15. myristoyl-1-acylglycerol-3-phosphate O-acyltransferase (ACOAAGPAT140), EC 2.3.1.51
   1-tetradecanoyl-sn-glycerol 3-phosphate + Tetradecanoyl-CoA (n-C14:0CoA) => CoA + 1,2-ditetradecanoyl-sn-glycerol 3-phosphate  (cytoplasm)
   Genes: HMPREF1438_RS03095

16. CDP-diacylglycerol synthetase (n-C14:0) (DASYN140), EC 2.7.7.41
   CTP + H+ + 1,2-ditetradecanoyl-sn-glycerol 3-phosphate => CDP-1,2-ditetradecanoylglycerol + Diphosphate  (cytoplasm)
   Genes: HMPREF1438_RS05205 or WP_001949773.1 or HMPREF1438_RS06575

17. CDP-Diacylglycerol pyrophostatase (n-C14:0) (CDAPPA140), EC 3.6.1.26
   CDP-1,2-ditetradecanoylglycerol + H2O => CMP + 2 H+ + 1,2-ditetradecanoyl-sn-glycerol 3-phosphate  (cytoplasm)
   Genes: HMPREF1438_RS04320

18. Phosphatidylglycerol synthase (n-C14:0) (PGSA140), EC 2.7.8.5
   CDP-1,2-ditetradecanoylglycerol + Glycerol 3-phosphate => CMP + H+ + Phosphatidylglycerophosphate (ditetradecanoyl, n-C14:0)  (cytoplasm)
   Genes: HMPREF1438_RS01065 or WP_000866199.1

19. phosphatidylglycerol phosphate phosphatase (n-C14:0) (PGPP140), EC 3.1.3.27
   H2O + Phosphatidylglycerophosphate (ditetradecanoyl, n-C14:0) => Phosphatidylglycerol (ditetradecanoyl, n-C14:0) + phosphate  (cytoplasm)
   Genes: WP_001949302.1 or HMPREF1438_RS03655

20. myristoyl-cardiolipin synthase (CLPNS140), EC 2.7.8.-
   2 Phosphatidylglycerol (ditetradecanoyl, n-C14:0) <=> cardiolipin (tetratetradecanoyl, n-C14:0) + Glycerol  (cytoplasm)
   Genes: HMPREF1438_RS06450

21. palmitoyl-cardiolipin synthase (CLPNS160), EC 2.7.8.-
   2 Phosphatidylglycerol (dihexadecanoyl, n-C16:0) <=> cardiolipin (tetrahexadecanoyl, n-C16:0) + Glycerol  (cytoplasm)
   Genes: HMPREF1438_RS06450

22. stearoyl-cardiolipin synthase (CLPNS180), EC 2.7.8.-
   2 Phosphatidylglycerol (dioctadecanoyl, n-C18:0) <=> cardiolipin (tetraoctadecanoyl, n-C18:0) + Glycerol  (cytoplasm)
   Genes: HMPREF1438_RS06450

23. anteisopentadecanoyl-cardiolipin synthase (CLPNSAI15), EC 2.7.8.-
   2 Phosphatidylglycerol (12-methyl-tetradecanoyl, anteiso-C15) <=> cardiolipin (12-methyl-tetradecanoyl, anteiso-C15) + Glycerol  (cytoplasm)
   Genes: HMPREF1438_RS06450

24. anteisoheptadecanoyl-cardiolipin synthase (CLPNSAI17), EC 2.7.8.-
   2 Phosphatidylglycerol (14-methyl-hexadecanoyl, anteiso-C17) <=> cardiolipin (14-methyl-hexadecanoyl, anteiso-C17) + Glycerol  (cytoplasm)
   Genes: HMPREF1438_RS06450

25. isotetradecanoyl-cardiolipin synthase (CLPNSI14), EC 2.7.8.-
   2 Phosphatidylglycerol (12-methyltridecanoyl, iso-C14) <=> cardiolipin (12-methyl-tridecanoyl, iso-C14) + Glycerol  (cytoplasm)
   Genes: HMPREF1438_RS06450

26. isopentadecanoyl-cardiolipin synthase (CLPNSI15), EC 2.7.8.-
   2 Phosphatidylglycerol (13-methyltetradecanoyl, iso-C15) <=> cardiolipin (13-methyl-tetradecanoyl, iso-C15) + Glycerol  (cytoplasm)
   Genes: HMPREF1438_RS06450

27. isohexadecanoyl-cardiolipin synthase (CLPNSI16), EC 2.7.8.-
   2 Phosphatidylglycerol (14-methylpentadecanoyl, iso-C16) <=> cardiolipin (14-methyl-pentadecanoyl, iso-C16) + Glycerol  (cytoplasm)
   Genes: HMPREF1438_RS06450

28. isoheptadecanoyl-cardiolipin synthase (CLPNSI17), EC 2.7.8.-
   2 Phosphatidylglycerol (15-methyl-hexadecanoyl, iso-C17) <=> cardiolipin (15-methyl-hexadecanoyl, iso-C17) + Glycerol  (cytoplasm)
   Genes: HMPREF1438_RS06450

29. Phosphatidylserine syntase (n-C14:0) (PSSA140), EC 2.7.8.8
   CDP-1,2-ditetradecanoylglycerol + L-serine => CMP + H+ + phosphatidylserine (ditetradecanoyl, n-C14:0)  (cytoplasm)
   Genes: WP_001943164.1 or HMPREF1438_RS00795

30. Phosphatidylserine decarboxylase (n-C14:0) (PSD140), EC 4.1.1.65
   H+ + phosphatidylserine (ditetradecanoyl, n-C14:0) => CO2 + phosphatidylethanolamine (ditetradecanoyl, n-C14:0)  (cytoplasm)
   Genes: WP_001949460.1

31. stearoyl-1-acylglycerol-3-phosphate O-acyltransferase (ACOAAGPAT180), EC 2.3.1.51
   1-octadecanoyl-sn-glycerol 3-phosphate + Stearoyl-CoA (n-C18:0CoA) => CoA + 1,2-dioctadecanoyl-sn-glycerol 3-phosphate  (cytoplasm)
   Genes: HMPREF1438_RS03095

32. CDP-diacylglycerol synthetase (n-C18:0) (DASYN180), EC 2.7.7.41
   CTP + H+ + 1,2-dioctadecanoyl-sn-glycerol 3-phosphate => CDP-1,2-dioctadecanoylglycerol + Diphosphate  (cytoplasm)
   Genes: HMPREF1438_RS06575 or WP_001949773.1 or HMPREF1438_RS05205

33. CDP-Diacylglycerol pyrophostatase (n-C18:0) (CDAPPA180), EC 3.6.1.26
   CDP-1,2-dioctadecanoylglycerol + H2O => CMP + 2 H+ + 1,2-dioctadecanoyl-sn-glycerol 3-phosphate  (cytoplasm)
   Genes: HMPREF1438_RS04320

34. Phosphatidylglycerol synthase (n-C18:0) (PGSA180), EC 2.7.8.5
   CDP-1,2-dioctadecanoylglycerol + Glycerol 3-phosphate => CMP + H+ + Phosphatidylglycerophosphate (dioctadecanoyl, n-C18:0)  (cytoplasm)
   Genes: HMPREF1438_RS01065 or WP_000866199.1

35. phosphatidylglycerol phosphate phosphatase (n-C18:0) (PGPP180), EC 3.1.3.27
   H2O + Phosphatidylglycerophosphate (dioctadecanoyl, n-C18:0) => Phosphatidylglycerol (dioctadecanoyl, n-C18:0) + phosphate  (cytoplasm)
   Genes: WP_001949302.1 or HMPREF1438_RS03655

36. Phosphatidylserine syntase (n-C18:0) (PSSA180), EC 2.7.8.8
   CDP-1,2-dioctadecanoylglycerol + L-serine => CMP + H+ + phosphatidylserine (dioctadecanoyl, n-C18:0)  (cytoplasm)
   Genes: WP_001943164.1 or HMPREF1438_RS00795

37. Phosphatidylserine decarboxylase (n-C18:0) (PSD180), EC 4.1.1.65
   H+ + phosphatidylserine (dioctadecanoyl, n-C18:0) => CO2 + phosphatidylethanolamine (dioctadecanoyl, n-C18:0)  (cytoplasm)
   Genes: WP_001949460.1

38. palmitoyl-1-acylglycerol-3-phosphate O-acyltransferase (ACOAAGPAT160), EC 2.3.1.51
   1-hexadecanoyl-sn-glycerol 3-phosphate + Palmitoyl-CoA (n-C16:0CoA) => CoA + 1,2-dihexadecanoyl-sn-glycerol 3-phosphate  (cytoplasm)
   Genes: HMPREF1438_RS03095

39. CDP-diacylglycerol synthetase (n-C16:0) (DASYN160), EC 2.7.7.41
   CTP + H+ + 1,2-dihexadecanoyl-sn-glycerol 3-phosphate => CDP-1,2-dihexadecanoylglycerol + Diphosphate  (cytoplasm)
   Genes: HMPREF1438_RS05205 or HMPREF1438_RS06575 or WP_001949773.1

40. CDP-Diacylglycerol pyrophostatase (n-C16:0) (CDAPPA160), EC 3.6.1.26
   CDP-1,2-dihexadecanoylglycerol + H2O => CMP + 2 H+ + 1,2-dihexadecanoyl-sn-glycerol 3-phosphate  (cytoplasm)
   Genes: HMPREF1438_RS04320

41. Phosphatidylglycerol synthase (n-C16:0) (PGSA160), EC 2.7.8.5
   CDP-1,2-dihexadecanoylglycerol + Glycerol 3-phosphate => CMP + H+ + Phosphatidylglycerophosphate (dihexadecanoyl, n-C16:0)  (cytoplasm)
   Genes: HMPREF1438_RS01065 or WP_000866199.1

42. phosphatidylglycerol phosphate phosphatase (n-C16:0) (PGPP160), EC 3.1.3.27
   H2O + Phosphatidylglycerophosphate (dihexadecanoyl, n-C16:0) => Phosphatidylglycerol (dihexadecanoyl, n-C16:0) + phosphate  (cytoplasm)
   Genes: HMPREF1438_RS03655 or WP_001949302.1

43. Phosphatidylserine syntase (n-C16:0) (PSSA160), EC 2.7.8.8
   CDP-1,2-dihexadecanoylglycerol + L-serine => CMP + H+ + phosphatidylserine (dihexadecanoyl, n-C16:0)  (cytoplasm)
   Genes: HMPREF1438_RS00795 or WP_001943164.1

44. Phosphatidylserine decarboxylase (n-C16:0) (PSD160), EC 4.1.1.65
   H+ + phosphatidylserine (dihexadecanoyl, n-C16:0) => CO2 + phosphatidylethanolamine (dihexadecanoyl, n-C16:0)  (cytoplasm)
   Genes: WP_001949460.1

45. isotetradecanoyl-1-acylglycerol-3-phosphate O-acyltransferase (ACOAAGPATI14), EC 2.3.1.51
   1-isotetradecanoyl-sn-glycerol 3-phosphate (12-methyl-tridecanoyl, iso-C14) + fa1coa,Iso-C14:0 CoA Isotetradecanoyl-CoA => CoA + H+ + 1,2-diisotetradecanoyl-sn-glycerol 3-phosphate (12-methyl-tridecanoyl, iso-C14)  (cytoplasm)
   Genes: HMPREF1438_RS03095

46. isotetradecanoyl-phosphatidate cytidylyltransferase (DASYNI14), EC 2.7.7.41
   CTP + H+ + 1,2-diisotetradecanoyl-sn-glycerol 3-phosphate (12-methyl-tridecanoyl, iso-C14) => CDP-1,2-diisotetradecanoylglycerol (12-methyl-tridecanoyl, iso-C14) + Diphosphate  (cytoplasm)
   Genes: HMPREF1438_RS05205 or WP_001949773.1 or HMPREF1438_RS06575

47. isotetradecanoyl-CDPdiacylglycerolsn-glycerol-3-phosphate 3-phosphatidyltransferase (PGSAI14), EC 2.7.8.5
   CDP-1,2-diisotetradecanoylglycerol (12-methyl-tridecanoyl, iso-C14) + Glycerol 3-phosphate => CMP + H+ + Phosphatidylglycerophosphate (12-methyltridecanoyl, iso-C14)  (cytoplasm)
   Genes: HMPREF1438_RS01065 or WP_000866199.1

48. isotetradecanoyl-Phosphatidylglycerophosphate phosphohydrolase (PGPPI14), EC 3.1.3.27
   H2O + Phosphatidylglycerophosphate (12-methyltridecanoyl, iso-C14) => Phosphatidylglycerol (12-methyltridecanoyl, iso-C14) + phosphate  (cytoplasm)
   Genes: HMPREF1438_RS03655 or WP_001949302.1

49. isotetradecanoyl-CDPdiacylglycerol-serine O-phosphatidyltransferase (PSSAI14), EC 2.7.8.8
   CDP-1,2-diisotetradecanoylglycerol (12-methyl-tridecanoyl, iso-C14) + L-serine => CMP + H+ + Phosphatidylserine (12-methyl-tridecanoyl, iso-C14)  (cytoplasm)
   Genes: HMPREF1438_RS00795 or WP_001943164.1

50. isotetradecanoyl-phosphatidylserine decarboxylase (PSDI14), EC 4.1.1.65
   H+ + Phosphatidylserine (12-methyl-tridecanoyl, iso-C14) => CO2 + Phosphatidylethanolamine (12-methyl-tridecanoyl, iso-C14)  (cytoplasm)
   Genes: WP_001949460.1

51. isotetradecanoyl-glycerol-3-phosphate O-acyltransferase (G3PATI14), EC 2.3.1.15
   Glycerol 3-phosphate + H+ + fa1coa,Iso-C14:0 CoA Isotetradecanoyl-CoA => 1-isotetradecanoyl-sn-glycerol 3-phosphate (12-methyl-tridecanoyl, iso-C14) + CoA  (cytoplasm)
   Genes: WP_001877123.1 or (HMPREF1438_RS06505 and HMPREF1438_RS05615)

52. isopentadecanoyl-1-acylglycerol-3-phosphate O-acyltransferase (ACOAAGPATI15), EC 2.3.1.51
   1-isopentadecanoyl-sn-glycerol 3-phosphate (13-methyl-tetradecanoyl, iso-C15) + fa3coa,Iso-C15:0 CoA Isopentadecanoyl-CoA => CoA + H+ + 1,2-diisopentadecanoyl-sn-glycerol 3-phosphate (13-methyl-tetradecanoyl, iso-C15)  (cytoplasm)
   Genes: HMPREF1438_RS03095

53. isopentadecanoyl-phosphatidate cytidylyltransferase (DASYNI15), EC 2.7.7.41
   CTP + H+ + 1,2-diisopentadecanoyl-sn-glycerol 3-phosphate (13-methyl-tetradecanoyl, iso-C15) => CDP-1,2-diisopentadecanoylglycerol (13-methyl-tetradecanoyl, iso-C15) + Diphosphate  (cytoplasm)
   Genes: HMPREF1438_RS06575 or WP_001949773.1 or HMPREF1438_RS05205

54. isopentadecanoyl-CDPdiacylglycerolsn-glycerol-3-phosphate 3-phosphatidyltransferase (PGSAI15), EC 2.7.8.5
   CDP-1,2-diisopentadecanoylglycerol (13-methyl-tetradecanoyl, iso-C15) + Glycerol 3-phosphate => CMP + H+ + Phosphatidylglycerophosphate (13-methyltetradecanoyl, iso-C15)  (cytoplasm)
   Genes: HMPREF1438_RS01065 or WP_000866199.1

55. isopentadecanoyl-Phosphatidylglycerophosphate phosphohydrolase (PGPPI15), EC 3.1.3.27
   H2O + Phosphatidylglycerophosphate (13-methyltetradecanoyl, iso-C15) => Phosphatidylglycerol (13-methyltetradecanoyl, iso-C15) + phosphate  (cytoplasm)
   Genes: HMPREF1438_RS03655 or WP_001949302.1

56. isopentadecanoyl-CDPdiacylglycerol-serine O-phosphatidyltransferase (PSSAI15), EC 2.7.8.8
   CDP-1,2-diisopentadecanoylglycerol (13-methyl-tetradecanoyl, iso-C15) + L-serine => CMP + H+ + Phosphatidylserine (13-methyl-tetradecanoyl, iso-C15)  (cytoplasm)
   Genes: WP_001943164.1 or HMPREF1438_RS00795

57. isopentadecanoyl-phosphatidylserine decarboxylase (PSDI15), EC 4.1.1.65
   H+ + Phosphatidylserine (13-methyl-tetradecanoyl, iso-C15) => CO2 + Phosphatidylethanolamine (13-methyl-tetradecanoyl, iso-C15)  (cytoplasm)
   Genes: WP_001949460.1

58. isopentadecanoyl-glycerol-3-phosphate O-acyltransferase (G3PATI15), EC 2.3.1.15
   Glycerol 3-phosphate + H+ + fa3coa,Iso-C15:0 CoA Isopentadecanoyl-CoA => 1-isopentadecanoyl-sn-glycerol 3-phosphate (13-methyl-tetradecanoyl, iso-C15) + CoA  (cytoplasm)
   Genes: WP_001877123.1 or (HMPREF1438_RS05615 and HMPREF1438_RS06505)

59. isoheptadecanoyl-1-acylglycerol-3-phosphate O-acyltransferase (ACOAAGPATI17), EC 2.3.1.51
   1-isoheptadecanoyl-sn-glycerol 3-phosphate (15-methyl-hexadecanoyl, iso-C17) + fa11coa, Iso-C17:0 CoA Isoheptadecanoyl-CoA => CoA + 1,2-diisoheptadecanoyl-sn-glycerol 3-phosphate (15-methyl-hexadecanoyl, iso-C17)  (cytoplasm)
   Genes: HMPREF1438_RS03095

60. isoheptadecanoyl-phosphatidate cytidylyltransferase (DASYNI17), EC 2.7.7.41
   CTP + H+ + 1,2-diisoheptadecanoyl-sn-glycerol 3-phosphate (15-methyl-hexadecanoyl, iso-C17) => CDP-1,2-diisoheptadecanoylglycerol (15-methyl-hexadecanoyl, iso-C17) + Diphosphate  (cytoplasm)
   Genes: WP_001949773.1 or HMPREF1438_RS06575 or HMPREF1438_RS05205

61. isoheptadecanoyl-CDPdiacylglycerolsn-glycerol-3-phosphate 3-phosphatidyltransferase (PGSAI17), EC 2.7.8.5
   CDP-1,2-diisoheptadecanoylglycerol (15-methyl-hexadecanoyl, iso-C17) + Glycerol 3-phosphate => CMP + H+ + Phosphatidylglycerophosphate (15-methyl-hexadecanoyl, iso-C17)  (cytoplasm)
   Genes: HMPREF1438_RS01065 or WP_000866199.1

62. isoheptadecanoyl-Phosphatidylglycerophosphate phosphohydrolase (PGPPI17), EC 3.1.3.27
   H2O + Phosphatidylglycerophosphate (15-methyl-hexadecanoyl, iso-C17) => Phosphatidylglycerol (15-methyl-hexadecanoyl, iso-C17) + phosphate  (cytoplasm)
   Genes: HMPREF1438_RS03655 or WP_001949302.1

63. isoheptadecanoyl-CDPdiacylglycerol-serine O-phosphatidyltransferase (PSSAI17), EC 2.7.8.8
   CDP-1,2-diisoheptadecanoylglycerol (15-methyl-hexadecanoyl, iso-C17) + L-serine => CMP + H+ + Phosphatidylserine (15-methyl-hexadecanoyl, iso-C17)  (cytoplasm)
   Genes: WP_001943164.1 or HMPREF1438_RS00795

64. isoheptadecanoyl-phosphatidylserine decarboxylase (PSDI17), EC 4.1.1.65
   H+ + Phosphatidylserine (15-methyl-hexadecanoyl, iso-C17) => CO2 + Phosphatidylethanolamine (15-methyl-hexadecanoyl, iso-C17)  (cytoplasm)
   Genes: WP_001949460.1

65. isoheptadecanoyl-glycerol-3-phosphate O-acyltransferase (G3PATI17), EC 2.3.1.15
   Glycerol 3-phosphate + fa11coa, Iso-C17:0 CoA Isoheptadecanoyl-CoA => 1-isoheptadecanoyl-sn-glycerol 3-phosphate (15-methyl-hexadecanoyl, iso-C17) + CoA  (cytoplasm)
   Genes: WP_001877123.1 or (HMPREF1438_RS06505 and HMPREF1438_RS05615)

66. isohexadecanoyl-1-acylglycerol-3-phosphate O-acyltransferase (ACOAAGPATI16), EC 2.3.1.51
   1-isohexadecanoyl-sn-glycerol 3-phosphate (14-methyl-pentadecanoyl, iso-C16) + fa6coa,Iso-C16:0 CoA Isohexadecanoyl-CoA => CoA + H+ + 1,2-diisohexadecanoyl-sn-glycerol 3-phosphate (14-methyl-pentadecanoyl, iso-C16)  (cytoplasm)
   Genes: HMPREF1438_RS03095

67. isohexadecanoyl-phosphatidate cytidylyltransferase (DASYNI16), EC 2.7.7.41
   CTP + H+ + 1,2-diisohexadecanoyl-sn-glycerol 3-phosphate (14-methyl-pentadecanoyl, iso-C16) => CDP-1,2-diisohexadecanoylglycerol (14-methyl-pentadecanoyl, iso-C16) + Diphosphate  (cytoplasm)
   Genes: HMPREF1438_RS05205 or WP_001949773.1 or HMPREF1438_RS06575

68. isohexadecanoyl-CDPdiacylglycerolsn-glycerol-3-phosphate 3-phosphatidyltransferase (PGSAI16), EC 2.7.8.5
   CDP-1,2-diisohexadecanoylglycerol (14-methyl-pentadecanoyl, iso-C16) + Glycerol 3-phosphate => CMP + H+ + Phosphatidylglycerophosphate (14-methylpentadecanoyl, iso-C16)  (cytoplasm)
   Genes: HMPREF1438_RS01065 or WP_000866199.1

69. isohexadecanoyl-Phosphatidylglycerophosphate phosphohydrolase (PGPPI16), EC 3.1.3.27
   H2O + Phosphatidylglycerophosphate (14-methylpentadecanoyl, iso-C16) => Phosphatidylglycerol (14-methylpentadecanoyl, iso-C16) + phosphate  (cytoplasm)
   Genes: HMPREF1438_RS03655 or WP_001949302.1

70. isohexadecanoyl-CDPdiacylglycerol-serine O-phosphatidyltransferase (PSSAI16), EC 2.7.8.8
   CDP-1,2-diisohexadecanoylglycerol (14-methyl-pentadecanoyl, iso-C16) + L-serine => CMP + H+ + Phosphatidylserine (14-methyl-pentadecanoyl, iso-C16)  (cytoplasm)
   Genes: WP_001943164.1 or HMPREF1438_RS00795

71. isohexadecanoyl-phosphatidylserine decarboxylase (PSDI16), EC 4.1.1.65
   H+ + Phosphatidylserine (14-methyl-pentadecanoyl, iso-C16) => CO2 + Phosphatidylethanolamine (14-methyl-pentadecanoyl, iso-C16)  (cytoplasm)
   Genes: WP_001949460.1

72. isohexadecanoyl-glycerol-3-phosphate O-acyltransferase (G3PATI16), EC 2.3.1.15
   Glycerol 3-phosphate + H+ + fa6coa,Iso-C16:0 CoA Isohexadecanoyl-CoA => 1-isohexadecanoyl-sn-glycerol 3-phosphate (14-methyl-pentadecanoyl, iso-C16) + CoA  (cytoplasm)
   Genes: WP_001877123.1 or (HMPREF1438_RS06505 and HMPREF1438_RS05615)

73. anteisopentadecanoyl-1-acylglycerol-3-phosphate O-acyltransferase (ACOAAGPATAI15), EC 2.3.1.51
   1-anteisopentadecanoyl-sn-glycerol 3-phosphate (12-methyl-tetradecanoyl, anteiso-C15) + fa4coa,Anteiso-C15:0 CoA Anteisopentadecanoyl-CoA => CoA + H+ + 1,2-dianteisopentadecanoyl-sn-glycerol 3-phosphate (12-methyl-tetradecanoyl, anteiso-C15)  (cytoplasm)
   Genes: HMPREF1438_RS03095

74. anteisopentadecanoyl-phosphatidate cytidylyltransferase (DASYNAI15), EC 2.7.7.41
   CTP + H+ + 1,2-dianteisopentadecanoyl-sn-glycerol 3-phosphate (12-methyl-tetradecanoyl, anteiso-C15) => CDP-1,2-dianteisopentadecanoylglycerol (12-methyl-tetradecanoyl, anteiso-C15) + Diphosphate  (cytoplasm)
   Genes: HMPREF1438_RS05205 or WP_001949773.1 or HMPREF1438_RS06575